beta-Alanine Metabolism (SMP0451515)

Organism: Bradyrhizobium japonicum USDA 6
Category: Metabolite Pathway / Metabolic
Propagated by homology from SMP0000915

Summary
Beta-Alanine metabolism starts as a product of aspartate metabolism. Aspartate is decarboxylated by aspartate 1-decarboxylase, releasing carbon dioxide and beta-alanine. Beta-Alanine is then metabolized through a pantothenate synthease resulting in pantothenic acid. Pantothenic acid then undergoes phosphorylation through an ATP-driven pantothenate kinase, resulting in D-4-phosphopantothenate. Pantothenate, vitamin B5, is a precursor for synthesis of 4'-phosphopantetheine moiety of coenzyme A and acyl carrier protein. Plants and microorganisms can synthesize pantothenate de novo, but animals must obtain it from diet. Enzymes of beta-alanine metabolism are targets for anti-microbial drugs.